A KEGG organism pathway
Organism: Idiomarina loihiensis GSL 199 (Prokaryotes > Bacteria > other Gammaproteobacteria > Idiomarina) (part 1 of 7)
Projected from a reference pathway through KEGG orthologs, so not all of it need apply to this organism.

[Reaction sequence 1]
1) Acetyl-[acyl-carrier protein] + Malonyl-[acyl-carrier protein] <=> Acetoacetyl-[acp]. Acetyl-[acyl-carrier protein] + Malonyl-[acyl-carrier protein] <=> Acetoacetyl-[acp] + CO2 + Acyl-carrier protein (R04355, EC 2.3.1.179, 2.3.1.41). Catalysed by 3-oxoacyl-[acyl-carrier-protein] synthase I: K734_00700, K734_05135; 3-oxoacyl-[acyl-carrier-protein] synthase II: K734_00715.
2) Acetoacetyl-[acp] <=> (3R)-3-Hydroxybutanoyl-[acyl-carrier protein]. (3R)-3-Hydroxybutanoyl-[acyl-carrier protein] + NADP+ <=> Acetoacetyl-[acp] + NADPH + H+ (R04533, EC 1.1.1.100). Catalysed by 3-oxoacyl-[acyl-carrier protein] reductase: K734_00465, K734_00710, K734_02725, fabG (K734_04350), K734_06735.
3) (3R)-3-Hydroxybutanoyl-[acyl-carrier protein] <=> But-2-enoyl-[acyl-carrier protein]. (3R)-3-Hydroxybutanoyl-[acyl-carrier protein] <=> But-2-enoyl-[acyl-carrier protein] + H2O (R04428, EC 4.2.1.59). Catalysed by 3-hydroxyacyl-[acyl-carrier protein] dehydratase / trans-2-decenoyl-[acyl-carrier protein] isomerase: K734_06470; 3-hydroxyacyl-[acyl-carrier-protein] dehydratase: K734_04190.
4) But-2-enoyl-[acyl-carrier protein] <=> Butyryl-[acp]. Butyryl-[acp] + NAD+ <=> But-2-enoyl-[acyl-carrier protein] + NADH + H+ (R04429, EC 1.3.1.9). Catalysed by enoyl-[acyl-carrier protein] reductase / trans-2-enoyl-CoA reductase (NAD+): K734_05285.
5) Butyryl-[acp] + Malonyl-[acyl-carrier protein] <=> 3-Oxohexanoyl-[acp]. Butyryl-[acp] + Malonyl-[acyl-carrier protein] <=> 3-Oxohexanoyl-[acp] + CO2 + Acyl-carrier protein (R04952, EC 2.3.1.179, 2.3.1.41). Catalysed by 3-oxoacyl-[acyl-carrier-protein] synthase I: K734_00700, K734_05135; 3-oxoacyl-[acyl-carrier-protein] synthase II: K734_00715.
6) 3-Oxohexanoyl-[acp] <=> (3R)-3-Hydroxyhexanoyl-[acyl-carrier protein]. (3R)-3-Hydroxyhexanoyl-[acyl-carrier protein] + NADP+ <=> 3-Oxohexanoyl-[acp] + NADPH + H+ (R04953, EC 1.1.1.100). Catalysed by 3-oxoacyl-[acyl-carrier protein] reductase: K734_00465, K734_00710, K734_02725, fabG, K734_06735.
7) (3R)-3-Hydroxyhexanoyl-[acyl-carrier protein] <=> trans-Hex-2-enoyl-[acp]. (3R)-3-Hydroxyhexanoyl-[acyl-carrier protein] <=> trans-Hex-2-enoyl-[acp] + H2O (R04954, EC 4.2.1.59). Catalysed by 3-hydroxyacyl-[acyl-carrier protein] dehydratase / trans-2-decenoyl-[acyl-carrier protein] isomerase: K734_06470; 3-hydroxyacyl-[acyl-carrier-protein] dehydratase: K734_04190.
8) trans-Hex-2-enoyl-[acp] <=> Hexanoyl-[acp]. Hexanoyl-[acp] + NAD+ <=> trans-Hex-2-enoyl-[acp] + NADH + H+ (R04955, EC 1.3.1.9). Catalysed by enoyl-[acyl-carrier protein] reductase / trans-2-enoyl-CoA reductase (NAD+): K734_05285.
9) Hexanoyl-[acp] + Malonyl-[acyl-carrier protein] <=> 3-Oxooctanoyl-[acp]. Hexanoyl-[acp] + Malonyl-[acyl-carrier protein] <=> 3-Oxooctanoyl-[acp] + CO2 + Acyl-carrier protein (R04957, EC 2.3.1.179, 2.3.1.41). Catalysed by 3-oxoacyl-[acyl-carrier-protein] synthase I: K734_00700, K734_05135; 3-oxoacyl-[acyl-carrier-protein] synthase II: K734_00715.
10) 3-Oxooctanoyl-[acp] <=> (3R)-3-Hydroxyoctanoyl-[acyl-carrier protein]. (3R)-3-Hydroxyoctanoyl-[acyl-carrier protein] + NADP+ <=> 3-Oxooctanoyl-[acp] + NADPH + H+ (R04536, EC 1.1.1.100). Catalysed by 3-oxoacyl-[acyl-carrier protein] reductase: K734_00465, K734_00710, K734_02725, fabG, K734_06735.
11) (3R)-3-Hydroxyoctanoyl-[acyl-carrier protein] <=> trans-Oct-2-enoyl-[acp]. (3R)-3-Hydroxyoctanoyl-[acyl-carrier protein] <=> trans-Oct-2-enoyl-[acp] + H2O (R04537, EC 4.2.1.59). Catalysed by 3-hydroxyacyl-[acyl-carrier protein] dehydratase / trans-2-decenoyl-[acyl-carrier protein] isomerase: K734_06470; 3-hydroxyacyl-[acyl-carrier-protein] dehydratase: K734_04190.
12) trans-Oct-2-enoyl-[acp] <=> Octanoyl-[acp]. Octanoyl-[acp] + NAD+ <=> trans-Oct-2-enoyl-[acp] + NADH + H+ (R04958, EC 1.3.1.9). Catalysed by enoyl-[acyl-carrier protein] reductase / trans-2-enoyl-CoA reductase (NAD+): K734_05285.
13) Octanoyl-[acp] + Malonyl-[acyl-carrier protein] <=> 3-Oxodecanoyl-[acp]. Octanoyl-[acp] + Malonyl-[acyl-carrier protein] <=> 3-Oxodecanoyl-[acp] + CO2 + Acyl-carrier protein (R04960, EC 2.3.1.179, 2.3.1.41). Catalysed by 3-oxoacyl-[acyl-carrier-protein] synthase I: K734_00700, K734_05135; 3-oxoacyl-[acyl-carrier-protein] synthase II: K734_00715.
14) 3-Oxodecanoyl-[acp] <=> (3R)-3-Hydroxydecanoyl-[acyl-carrier protein]. (3R)-3-Hydroxydecanoyl-[acyl-carrier protein] + NADP+ <=> 3-Oxodecanoyl-[acp] + NADPH (R04534, EC 1.1.1.100). Catalysed by 3-oxoacyl-[acyl-carrier protein] reductase: K734_00465, K734_00710, K734_02725, fabG, K734_06735.
15) (3R)-3-Hydroxydecanoyl-[acyl-carrier protein] <=> trans-Dec-2-enoyl-[acp]. (3R)-3-Hydroxydecanoyl-[acyl-carrier protein] <=> trans-Dec-2-enoyl-[acp] + H2O (R04535, EC 4.2.1.59). Catalysed by 3-hydroxyacyl-[acyl-carrier protein] dehydratase / trans-2-decenoyl-[acyl-carrier protein] isomerase: K734_06470; 3-hydroxyacyl-[acyl-carrier-protein] dehydratase: K734_04190.
16) trans-Dec-2-enoyl-[acp] <=> Decanoyl-[acp]. Decanoyl-[acp] + NAD+ <=> trans-Dec-2-enoyl-[acp] + NADH + H+ (R04961, EC 1.3.1.9). Catalysed by enoyl-[acyl-carrier protein] reductase / trans-2-enoyl-CoA reductase (NAD+): K734_05285.
17) Decanoyl-[acp] + Malonyl-[acyl-carrier protein] <=> 3-Oxododecanoyl-[acp]. Decanoyl-[acp] + Malonyl-[acyl-carrier protein] <=> 3-Oxododecanoyl-[acp] + CO2 + Acyl-carrier protein (R04963, EC 2.3.1.179, 2.3.1.41). Catalysed by 3-oxoacyl-[acyl-carrier-protein] synthase I: K734_00700, K734_05135; 3-oxoacyl-[acyl-carrier-protein] synthase II: K734_00715.
18) 3-Oxododecanoyl-[acp] <=> (3R)-3-Hydroxydodecanoyl-[acyl-carrier protein]. (3R)-3-Hydroxydodecanoyl-[acyl-carrier protein] + NADP+ <=> 3-Oxododecanoyl-[acp] + NADPH + H+ (R04964, EC 1.1.1.100). Catalysed by 3-oxoacyl-[acyl-carrier protein] reductase: K734_00465, K734_00710, K734_02725, fabG, K734_06735.
19) (3R)-3-Hydroxydodecanoyl-[acyl-carrier protein] <=> trans-Dodec-2-enoyl-[acp]. (3R)-3-Hydroxydodecanoyl-[acyl-carrier protein] <=> trans-Dodec-2-enoyl-[acp] + H2O (R04965, EC 4.2.1.59). Catalysed by 3-hydroxyacyl-[acyl-carrier protein] dehydratase / trans-2-decenoyl-[acyl-carrier protein] isomerase: K734_06470; 3-hydroxyacyl-[acyl-carrier-protein] dehydratase: K734_04190.
20) trans-Dodec-2-enoyl-[acp] <=> Dodecanoyl-[acyl-carrier protein]. Dodecanoyl-[acyl-carrier protein] + NAD+ <=> trans-Dodec-2-enoyl-[acp] + NADH + H+ (R04724, EC 1.3.1.9). Catalysed by enoyl-[acyl-carrier protein] reductase / trans-2-enoyl-CoA reductase (NAD+): K734_05285.
21) Dodecanoyl-[acyl-carrier protein] + Malonyl-[acyl-carrier protein] <=> 3-Oxotetradecanoyl-[acp]. Dodecanoyl-[acyl-carrier protein] + Malonyl-[acyl-carrier protein] <=> 3-Oxotetradecanoyl-[acp] + CO2 + Acyl-carrier protein (R04726, EC 2.3.1.179, 2.3.1.41). Catalysed by 3-oxoacyl-[acyl-carrier-protein] synthase I: K734_00700, K734_05135; 3-oxoacyl-[acyl-carrier-protein] synthase II: K734_00715.
22) 3-Oxotetradecanoyl-[acp] <=> (3R)-3-Hydroxytetradecanoyl-[acyl-carrier protein]. (3R)-3-Hydroxytetradecanoyl-[acyl-carrier protein] + NADP+ <=> 3-Oxotetradecanoyl-[acp] + NADPH + H+ (R04566, EC 1.1.1.100). Catalysed by 3-oxoacyl-[acyl-carrier protein] reductase: K734_00465, K734_00710, K734_02725, fabG, K734_06735.
23) (3R)-3-Hydroxytetradecanoyl-[acyl-carrier protein] <=> trans-Tetradec-2-enoyl-[acp]. (3R)-3-Hydroxytetradecanoyl-[acyl-carrier protein] <=> trans-Tetradec-2-enoyl-[acp] + H2O (R04568, EC 4.2.1.59). Catalysed by 3-hydroxyacyl-[acyl-carrier protein] dehydratase / trans-2-decenoyl-[acyl-carrier protein] isomerase: K734_06470; 3-hydroxyacyl-[acyl-carrier-protein] dehydratase: K734_04190.
24) trans-Tetradec-2-enoyl-[acp] <=> Tetradecanoyl-[acp]. Tetradecanoyl-[acp] + NAD+ <=> trans-Tetradec-2-enoyl-[acp] + NADH + H+ (R04966, EC 1.3.1.9). Catalysed by enoyl-[acyl-carrier protein] reductase / trans-2-enoyl-CoA reductase (NAD+): K734_05285.
25) Tetradecanoyl-[acp] + Malonyl-[acyl-carrier protein] <=> 3-Oxohexadecanoyl-[acp]. Tetradecanoyl-[acp] + Malonyl-[acyl-carrier protein] <=> 3-Oxohexadecanoyl-[acp] + CO2 + Acyl-carrier protein (R04968, EC 2.3.1.179, 2.3.1.41). Catalysed by 3-oxoacyl-[acyl-carrier-protein] synthase I: K734_00700, K734_05135; 3-oxoacyl-[acyl-carrier-protein] synthase II: K734_00715.
26) 3-Oxohexadecanoyl-[acp] <=> (3R)-3-Hydroxypalmitoyl-[acyl-carrier protein]. (3R)-3-Hydroxypalmitoyl-[acyl-carrier protein] + NADP+ <=> 3-Oxohexadecanoyl-[acp] + NADPH + H+ (R04543, EC 1.1.1.100). Catalysed by 3-oxoacyl-[acyl-carrier protein] reductase: K734_00465, K734_00710, K734_02725, fabG, K734_06735.
27) (3R)-3-Hydroxypalmitoyl-[acyl-carrier protein] <=> trans-Hexadec-2-enoyl-[acp]. (3R)-3-Hydroxypalmitoyl-[acyl-carrier protein] <=> trans-Hexadec-2-enoyl-[acp] + H2O (R04544, EC 4.2.1.59). Catalysed by 3-hydroxyacyl-[acyl-carrier protein] dehydratase / trans-2-decenoyl-[acyl-carrier protein] isomerase: K734_06470; 3-hydroxyacyl-[acyl-carrier-protein] dehydratase: K734_04190.
28) trans-Hexadec-2-enoyl-[acp] <=> Hexadecanoyl-[acp]. Hexadecanoyl-[acp] + NAD+ <=> trans-Hexadec-2-enoyl-[acp] + NADH + H+ (R04969, EC 1.3.1.9). Catalysed by enoyl-[acyl-carrier protein] reductase / trans-2-enoyl-CoA reductase (NAD+): K734_05285.

[Reaction sequence 2 (genes listed for only part of it)]
1) Palmitoyl-CoA <=> trans-Hexadec-2-enoyl-CoA. Palmitoyl-CoA + FAD <=> trans-Hexadec-2-enoyl-CoA + FADH2 (R01279, EC 1.3.8.7, 1.3.99.-). Catalysed by acyl-CoA dehydrogenase: K734_07470; acyl-CoA dehydrogenase: K734_04610, fadE (K734_08390).
2) trans-Hexadec-2-enoyl-CoA <=> (S)-3-Hydroxyhexadecanoyl-CoA. (S)-3-Hydroxyhexadecanoyl-CoA <=> trans-Hexadec-2-enoyl-CoA + H2O (R04738, EC 4.2.1.17). Catalysed by 3-hydroxyacyl-CoA dehydrogenase / enoyl-CoA hydratase / 3-hydroxybutyryl-CoA epimerase: fadJ (K734_04990); 3-hydroxyacyl-CoA dehydrogenase / enoyl-CoA hydratase / 3-hydroxybutyryl-CoA epimerase / enoyl-CoA isomerase: fadB (K734_00055).
3) (S)-3-Hydroxyhexadecanoyl-CoA <=> 3-Oxopalmitoyl-CoA. (S)-3-Hydroxyhexadecanoyl-CoA + NAD+ <=> 3-Oxopalmitoyl-CoA + NADH + H+ (R04737, EC 1.1.1.35). Catalysed by 3-hydroxyacyl-CoA dehydrogenase / enoyl-CoA hydratase / 3-hydroxybutyryl-CoA epimerase: fadJ; 3-hydroxyacyl-CoA dehydrogenase / enoyl-CoA hydratase / 3-hydroxybutyryl-CoA epimerase / enoyl-CoA isomerase: fadB.
4) 3-Oxopalmitoyl-CoA <=> Tetradecanoyl-CoA + Acetyl-CoA. Tetradecanoyl-CoA + Acetyl-CoA <=> CoA + 3-Oxopalmitoyl-CoA (R03991, EC 2.3.1.16). Catalysed by acetyl-CoA acyltransferase: fadA (K734_00050), fadI (K734_04995).
5) Tetradecanoyl-CoA <=> trans-Tetradec-2-enoyl-CoA. Tetradecanoyl-CoA + FAD <=> trans-Tetradec-2-enoyl-CoA + FADH2 (R03990, EC 1.3.8.7, 1.3.99.-). Catalysed by acyl-CoA dehydrogenase: K734_07470; acyl-CoA dehydrogenase: K734_04610, fadE.
6) trans-Tetradec-2-enoyl-CoA <=> (S)-3-Hydroxytetradecanoyl-CoA. (S)-3-Hydroxytetradecanoyl-CoA <=> trans-Tetradec-2-enoyl-CoA + H2O (R04740, EC 4.2.1.17). Catalysed by 3-hydroxyacyl-CoA dehydrogenase / enoyl-CoA hydratase / 3-hydroxybutyryl-CoA epimerase: fadJ; 3-hydroxyacyl-CoA dehydrogenase / enoyl-CoA hydratase / 3-hydroxybutyryl-CoA epimerase / enoyl-CoA isomerase: fadB.
7) (S)-3-Hydroxytetradecanoyl-CoA <=> 3-Oxotetradecanoyl-CoA. (S)-3-Hydroxytetradecanoyl-CoA + NAD+ <=> 3-Oxotetradecanoyl-CoA + NADH (R04739, EC 1.1.1.35). Catalysed by 3-hydroxyacyl-CoA dehydrogenase / enoyl-CoA hydratase / 3-hydroxybutyryl-CoA epimerase: fadJ; 3-hydroxyacyl-CoA dehydrogenase / enoyl-CoA hydratase / 3-hydroxybutyryl-CoA epimerase / enoyl-CoA isomerase: fadB.
8) 3-Oxotetradecanoyl-CoA <=> Lauroyl-CoA + Acetyl-CoA. Lauroyl-CoA + Acetyl-CoA <=> CoA + 3-Oxotetradecanoyl-CoA (R03858, EC 2.3.1.16). Catalysed by acetyl-CoA acyltransferase: fadA, fadI.
9) Lauroyl-CoA <=> 2-trans-Dodecenoyl-CoA. Lauroyl-CoA + FAD <=> 2-trans-Dodecenoyl-CoA + FADH2 (R03857, EC 1.3.8.7, 1.3.99.-). Catalysed by acyl-CoA dehydrogenase: K734_07470; acyl-CoA dehydrogenase: K734_04610, fadE.
10) 2-trans-Dodecenoyl-CoA <=> (S)-3-Hydroxydodecanoyl-CoA. (S)-3-Hydroxydodecanoyl-CoA <=> 2-trans-Dodecenoyl-CoA + H2O (R04170, EC 4.2.1.17). Catalysed by 3-hydroxyacyl-CoA dehydrogenase / enoyl-CoA hydratase / 3-hydroxybutyryl-CoA epimerase: fadJ; 3-hydroxyacyl-CoA dehydrogenase / enoyl-CoA hydratase / 3-hydroxybutyryl-CoA epimerase / enoyl-CoA isomerase: fadB.
11) (S)-3-Hydroxydodecanoyl-CoA <=> 3-Oxododecanoyl-CoA. (S)-3-Hydroxydodecanoyl-CoA + NAD+ <=> 3-Oxododecanoyl-CoA + NADH + H+ (R04741, EC 1.1.1.35). Catalysed by 3-hydroxyacyl-CoA dehydrogenase / enoyl-CoA hydratase / 3-hydroxybutyryl-CoA epimerase: fadJ; 3-hydroxyacyl-CoA dehydrogenase / enoyl-CoA hydratase / 3-hydroxybutyryl-CoA epimerase / enoyl-CoA isomerase: fadB.
12) 3-Oxododecanoyl-CoA <=> Decanoyl-CoA + Acetyl-CoA. Decanoyl-CoA + Acetyl-CoA <=> CoA + 3-Oxododecanoyl-CoA (R04742, EC 2.3.1.16). Catalysed by acetyl-CoA acyltransferase: fadA, fadI.
13) Decanoyl-CoA <=> trans-Dec-2-enoyl-CoA. Decanoyl-CoA + FAD <=> trans-Dec-2-enoyl-CoA + FADH2 (R04754, EC 1.3.8.7, 1.3.99.-). Catalysed by acyl-CoA dehydrogenase: K734_07470; acyl-CoA dehydrogenase: K734_04610, fadE.
14) trans-Dec-2-enoyl-CoA <=> (S)-Hydroxydecanoyl-CoA. (S)-Hydroxydecanoyl-CoA <=> trans-Dec-2-enoyl-CoA + H2O (R04744, EC 4.2.1.17). Catalysed by 3-hydroxyacyl-CoA dehydrogenase / enoyl-CoA hydratase / 3-hydroxybutyryl-CoA epimerase: fadJ; 3-hydroxyacyl-CoA dehydrogenase / enoyl-CoA hydratase / 3-hydroxybutyryl-CoA epimerase / enoyl-CoA isomerase: fadB.
15) (S)-Hydroxydecanoyl-CoA <=> 3-Oxodecanoyl-CoA. Reaction R04743. No gene is listed for this step.
16) 3-Oxodecanoyl-CoA <=> Octanoyl-CoA + Acetyl-CoA. Octanoyl-CoA + Acetyl-CoA <=> CoA + 3-Oxodecanoyl-CoA (R03778, EC 2.3.1.16). Catalysed by acetyl-CoA acyltransferase: fadA, fadI.
17) Octanoyl-CoA <=> trans-Oct-2-enoyl-CoA. Octanoyl-CoA + FAD <=> trans-Oct-2-enoyl-CoA + FADH2 (R03777, EC 1.3.8.7, 1.3.99.-). Catalysed by acyl-CoA dehydrogenase: K734_07470; acyl-CoA dehydrogenase: K734_04610, fadE.
18) trans-Oct-2-enoyl-CoA <=> (S)-3-Hydroxyoctanoyl-CoA. (S)-3-Hydroxyoctanoyl-CoA <=> trans-Oct-2-enoyl-CoA + H2O (R04746, EC 4.2.1.17). Catalysed by 3-hydroxyacyl-CoA dehydrogenase / enoyl-CoA hydratase / 3-hydroxybutyryl-CoA epimerase: fadJ; 3-hydroxyacyl-CoA dehydrogenase / enoyl-CoA hydratase / 3-hydroxybutyryl-CoA epimerase / enoyl-CoA isomerase: fadB.
19) (S)-3-Hydroxyoctanoyl-CoA <=> 3-Oxooctanoyl-CoA. (S)-3-Hydroxyoctanoyl-CoA + NAD+ <=> 3-Oxooctanoyl-CoA + NADH + H+ (R04745, EC 1.1.1.35). Catalysed by 3-hydroxyacyl-CoA dehydrogenase / enoyl-CoA hydratase / 3-hydroxybutyryl-CoA epimerase: fadJ; 3-hydroxyacyl-CoA dehydrogenase / enoyl-CoA hydratase / 3-hydroxybutyryl-CoA epimerase / enoyl-CoA isomerase: fadB.
20) 3-Oxooctanoyl-CoA <=> Hexanoyl-CoA + Acetyl-CoA. Hexanoyl-CoA + Acetyl-CoA <=> CoA + 3-Oxooctanoyl-CoA (R04747, EC 2.3.1.16). Catalysed by acetyl-CoA acyltransferase: fadA, fadI.
21) Hexanoyl-CoA <=> trans-Hex-2-enoyl-CoA. Hexanoyl-CoA + FAD <=> trans-Hex-2-enoyl-CoA + FADH2 (R04751, EC 1.3.8.7, 1.3.99.-). Catalysed by acyl-CoA dehydrogenase: K734_07470; acyl-CoA dehydrogenase: K734_04610, fadE.
22) trans-Hex-2-enoyl-CoA <=> (S)-Hydroxyhexanoyl-CoA. (S)-Hydroxyhexanoyl-CoA <=> trans-Hex-2-enoyl-CoA + H2O (R04749, EC 4.2.1.17). Catalysed by 3-hydroxyacyl-CoA dehydrogenase / enoyl-CoA hydratase / 3-hydroxybutyryl-CoA epimerase: fadJ; 3-hydroxyacyl-CoA dehydrogenase / enoyl-CoA hydratase / 3-hydroxybutyryl-CoA epimerase / enoyl-CoA isomerase: fadB.
23) (S)-Hydroxyhexanoyl-CoA <=> 3-Oxohexanoyl-CoA. (S)-Hydroxyhexanoyl-CoA + NAD+ <=> 3-Oxohexanoyl-CoA + NADH + H+ (R04748, EC 1.1.1.35). Catalysed by 3-hydroxyacyl-CoA dehydrogenase / enoyl-CoA hydratase / 3-hydroxybutyryl-CoA epimerase: fadJ; 3-hydroxyacyl-CoA dehydrogenase / enoyl-CoA hydratase / 3-hydroxybutyryl-CoA epimerase / enoyl-CoA isomerase: fadB.
24) 3-Oxohexanoyl-CoA <=> Butanoyl-CoA + Acetyl-CoA. Acetyl-CoA + Butanoyl-CoA <=> CoA + 3-Oxohexanoyl-CoA (R01177, EC 2.3.1.16, 2.3.1.9). Catalysed by acetyl-CoA C-acetyltransferase: K734_04380; acetyl-CoA acyltransferase: fadA, fadI.
25) Butanoyl-CoA <=> Crotonoyl-CoA. Butanoyl-CoA + FAD <=> FADH2 + Crotonoyl-CoA (R01175, EC 1.3.8.7, 1.3.99.-). Catalysed by acyl-CoA dehydrogenase: K734_07470; acyl-CoA dehydrogenase: K734_04610, fadE.
26) Crotonoyl-CoA <=> (S)-3-Hydroxybutanoyl-CoA. (S)-3-Hydroxybutanoyl-CoA <=> Crotonoyl-CoA + H2O (R03026, EC 4.2.1.17). Catalysed by 3-hydroxyacyl-CoA dehydrogenase / enoyl-CoA hydratase / 3-hydroxybutyryl-CoA epimerase: fadJ; 3-hydroxyacyl-CoA dehydrogenase / enoyl-CoA hydratase / 3-hydroxybutyryl-CoA epimerase / enoyl-CoA isomerase: fadB.
27) (S)-3-Hydroxybutanoyl-CoA <=> Acetoacetyl-CoA. (S)-3-Hydroxybutanoyl-CoA + NAD+ <=> Acetoacetyl-CoA + NADH + H+ (R01975, EC 1.1.1.35). Catalysed by 3-hydroxyacyl-CoA dehydrogenase / enoyl-CoA hydratase / 3-hydroxybutyryl-CoA epimerase: fadJ; 3-hydroxyacyl-CoA dehydrogenase / enoyl-CoA hydratase / 3-hydroxybutyryl-CoA epimerase / enoyl-CoA isomerase: fadB.
28) Acetoacetyl-CoA <=> Acetyl-CoA. 2 Acetyl-CoA <=> CoA + Acetoacetyl-CoA (R00238, EC 2.3.1.16, 2.3.1.9). Catalysed by acetyl-CoA C-acetyltransferase: K734_04380; acetyl-CoA acyltransferase: fadA, fadI.

[Reaction sequence 3]
1) Acetyl-CoA + Oxaloacetate <=> Citrate. Citrate + CoA <=> Acetyl-CoA + H2O + Oxaloacetate (R00351, EC 2.3.3.1, 2.3.3.5). Catalysed by citrate synthase: K734_07585; 2-methylcitrate synthase: K734_07165.
2) Citrate <=> Isocitrate. Citrate <=> cis-Aconitate + H2O (R01325, EC 4.2.1.3). Catalysed by aconitate hydratase 2 / 2-methylisocitrate dehydratase: K734_02340; aconitate hydratase A / 2-methylisocitrate dehydratase: K734_07710. Then: Isocitrate <=> cis-Aconitate + H2O (R01900, EC 4.2.1.3). Catalysed by aconitate hydratase 2 / 2-methylisocitrate dehydratase: K734_02340; aconitate hydratase A / 2-methylisocitrate dehydratase: K734_07710. Alternatively: Citrate <=> Isocitrate (R01324, EC 4.2.1.3). Catalysed by aconitate hydratase 2 / 2-methylisocitrate dehydratase: K734_02340; aconitate hydratase A / 2-methylisocitrate dehydratase: K734_07710.
3) Isocitrate <=> 2-Oxoglutarate. Isocitrate + NADP+ <=> Oxalosuccinate + NADPH + H+ (R01899, EC 1.1.1.42). Catalysed by isocitrate dehydrogenase: K734_07200. Then: Oxalosuccinate <=> 2-Oxoglutarate + CO2 (R00268, EC 1.1.1.42). Catalysed by isocitrate dehydrogenase: K734_07200. Alternatively: Isocitrate + NADP+ <=> 2-Oxoglutarate + CO2 + NADPH + H+ (R00267, EC 1.1.1.42). Catalysed by isocitrate dehydrogenase: K734_07200. Alternatively: Isocitrate + NAD+ <=> 2-Oxoglutarate + CO2 + NADH + H+ (R00709, EC 1.1.1.41). Catalysed by isocitrate dehydrogenase (NAD+): K734_04325.
4) 2-Oxoglutarate + Enzyme N6-(lipoyl)lysine => [Dihydrolipoyllysine-residue succinyltransferase] S-succinyldihydrolipoyllysine. 2-Oxoglutarate + Thiamin diphosphate <=> 3-Carboxy-1-hydroxypropyl-ThPP + CO2 (R00621, EC 1.2.4.2). Catalysed by 2-oxoglutarate dehydrogenase E1 component: sucA (K734_07560). Then: 3-Carboxy-1-hydroxypropyl-ThPP + Enzyme N6-(lipoyl)lysine <=> [Dihydrolipoyllysine-residue succinyltransferase] S-succinyldihydrolipoyllysine + Thiamin diphosphate (R03316, EC 1.2.4.2). Catalysed by 2-oxoglutarate dehydrogenase E1 component: sucA. Alternatively: 2-Oxoglutarate + Enzyme N6-(lipoyl)lysine <=> [Dihydrolipoyllysine-residue succinyltransferase] S-succinyldihydrolipoyllysine + CO2 (R01700, EC 1.2.4.2). Catalysed by 2-oxoglutarate dehydrogenase E1 component: sucA.
5) [Dihydrolipoyllysine-residue succinyltransferase] S-succinyldihydrolipoyllysine => Succinyl-CoA + Enzyme N6-(dihydrolipoyl)lysine. Succinyl-CoA + Enzyme N6-(dihydrolipoyl)lysine <=> CoA + [Dihydrolipoyllysine-residue succinyltransferase] S-succinyldihydrolipoyllysine (R02570, EC 2.3.1.61). Catalysed by 2-oxoglutarate dehydrogenase E2 component (dihydrolipoamide succinyltransferase): K734_07555.
6) Enzyme N6-(dihydrolipoyl)lysine <=> Enzyme N6-(lipoyl)lysine. Enzyme N6-(dihydrolipoyl)lysine + NAD+ <=> Enzyme N6-(lipoyl)lysine + NADH + H+ (R07618, EC 1.8.1.4). Catalysed by dihydrolipoyl dehydrogenase: K734_02305.
7) Succinyl-CoA <=> Succinate. ATP + Succinate + CoA <=> ADP + Orthophosphate + Succinyl-CoA (R00405, EC 6.2.1.5). Catalysed by succinyl-CoA synthetase alpha subunit: K734_07545; succinyl-CoA synthetase beta subunit: K734_07550.
8) Succinate <=> Fumarate. Quinone + Succinate <=> Hydroquinone + Fumarate (R02164, EC 1.3.5.1). Catalysed by succinate dehydrogenase flavoprotein subunit: sdhA (K734_07570); succinate dehydrogenase iron-sulfur subunit: K734_07565; succinate dehydrogenase cytochrome b subunit: K734_07580; succinate dehydrogenase membrane anchor subunit: K734_07575.
9) Fumarate <=> (S)-Malate. (S)-Malate <=> Fumarate + H2O (R01082, EC 4.2.1.2). Catalysed by fumarate hydratase, class I: K734_08590; fumarate hydratase, class II: fumC (K734_04710).
10) (S)-Malate <=> Oxaloacetate. (S)-Malate + NAD+ <=> Oxaloacetate + NADH + H+ (R00342, EC 1.1.1.37). Catalysed by malate dehydrogenase: K734_02360.

[Reaction sequence 4 (genes listed for only part of it)]
1) GTP <=> Formamidopyrimidine nucleoside triphosphate. GTP + H2O <=> Formamidopyrimidine nucleoside triphosphate (R00428, EC 3.5.4.16). Catalysed by GTP cyclohydrolase IB: K734_02445.
2) Formamidopyrimidine nucleoside triphosphate <=> 2,5-Diaminopyrimidine nucleoside triphosphate. Formamidopyrimidine nucleoside triphosphate + H2O <=> 2,5-Diaminopyrimidine nucleoside triphosphate + Formate (R05046, EC 3.5.4.16). Catalysed by GTP cyclohydrolase IB: K734_02445.
3) 2,5-Diaminopyrimidine nucleoside triphosphate <=> 2,5-Diamino-6-(5'-triphosphoryl-3',4'-trihydroxy-2'-oxopentyl)-amino-4-oxopyrimidine (R05048, EC 3.5.4.16). Catalysed by GTP cyclohydrolase IB: K734_02445.
4) 2,5-Diamino-6-(5'-triphosphoryl-3',4'-trihydroxy-2'-oxopentyl)-amino-4-oxopyrimidine <=> 7,8-Dihydroneopterin 3'-triphosphate. 7,8-Dihydroneopterin 3'-triphosphate + H2O <=> 2,5-Diamino-6-(5'-triphosphoryl-3',4'-trihydroxy-2'-oxopentyl)-amino-4-oxopyrimidine (R04639, EC 3.5.4.16). Catalysed by GTP cyclohydrolase IB: K734_02445.
5) 7,8-Dihydroneopterin 3'-triphosphate <=> Dihydroneopterin phosphate. Reaction R04638. No gene is listed for this step.
6) Dihydroneopterin phosphate <=> 7,8-Dihydroneopterin. Reaction R04621. No gene is listed for this step.
  Alternative to steps 5-6: 7,8-Dihydroneopterin 3'-triphosphate <=> 7,8-Dihydroneopterin. 7,8-Dihydroneopterin 3'-triphosphate + 3 H2O <=> 7,8-Dihydroneopterin + 3 Orthophosphate (R04620, EC 3.1.3.1). Catalysed by alkaline phosphatase: K734_10125; alkaline phosphatase D: K734_09930, K734_10960.
7) 7,8-Dihydroneopterin <=> 6-(Hydroxymethyl)-7,8-dihydropterin. 7,8-Dihydroneopterin <=> Glycolaldehyde + 6-(Hydroxymethyl)-7,8-dihydropterin (R03504, EC 4.1.2.25). Catalysed by 7,8-dihydroneopterin aldolase/epimerase/oxygenase: K734_09910.
8) 6-(Hydroxymethyl)-7,8-dihydropterin <=> 6-Hydroxymethyl-7,8-dihydropterin diphosphate. ATP + 6-(Hydroxymethyl)-7,8-dihydropterin <=> AMP + 6-Hydroxymethyl-7,8-dihydropterin diphosphate (R03503, EC 2.7.6.3). Catalysed by 2-amino-4-hydroxy-6-hydroxymethyldihydropteridine diphosphokinase: K734_07695, K734_09905, K734_11345.
9) From the product of step 7: 6-(Hydroxymethyl)-7,8-dihydropterin <=> Dihydropteroate. 6-(Hydroxymethyl)-7,8-dihydropterin + 4-Aminobenzoate <=> Dihydropteroate + H2O (R03066, EC 2.5.1.15). Catalysed by dihydropteroate synthase: K734_04895.
10) From the product of step 8: 6-Hydroxymethyl-7,8-dihydropterin diphosphate <=> Dihydropteroate. 6-Hydroxymethyl-7,8-dihydropterin diphosphate + 4-Aminobenzoate <=> Diphosphate + Dihydropteroate (R03067, EC 2.5.1.15). Catalysed by dihydropteroate synthase: K734_04895.
11) Dihydropteroate <=> Dihydrofolate. ATP + Dihydropteroate + L-Glutamate <=> ADP + Orthophosphate + Dihydrofolate (R02237, EC 6.3.2.12, 6.3.2.17). Catalysed by dihydrofolate synthase / folylpolyglutamate synthase: K734_05105.
12) Dihydrofolate <=> Tetrahydrofolate. Tetrahydrofolate + NAD+ <=> Dihydrofolate + NADH + H+ (R00936, EC 1.5.1.3). Catalysed by dihydrofolate reductase: K734_02390; dihydromonapterin reductase / dihydrofolate reductase: K734_07700. Alternatively: Tetrahydrofolate + NADP+ <=> Dihydrofolate + NADPH + H+ (R00939, EC 1.5.1.3). Catalysed by dihydrofolate reductase: K734_02390; dihydromonapterin reductase / dihydrofolate reductase: K734_07700.

[Reaction sequence 5]
1) 5-Phospho-alpha-D-ribose 1-diphosphate + L-Glutamine <=> 5-Phosphoribosylamine. 5-Phosphoribosylamine + Diphosphate + L-Glutamate <=> L-Glutamine + 5-Phospho-alpha-D-ribose 1-diphosphate + H2O (R01072, EC 2.4.2.14). Catalysed by amidophosphoribosyltransferase: K734_05090.
2) 5-Phosphoribosylamine <=> 5'-Phosphoribosylglycinamide. ATP + 5-Phosphoribosylamine + Glycine <=> ADP + Orthophosphate + 5'-Phosphoribosylglycinamide (R04144, EC 6.3.4.13). Catalysed by phosphoribosylamine---glycine ligase: K734_11540.
3) 5'-Phosphoribosylglycinamide <=> 5'-Phosphoribosyl-N-formylglycinamide. 10-Formyltetrahydrofolate + 5'-Phosphoribosylglycinamide <=> Tetrahydrofolate + 5'-Phosphoribosyl-N-formylglycinamide (R04325, EC 2.1.2.2). Catalysed by phosphoribosylglycinamide formyltransferase 1: purN (K734_08375).
4) 5'-Phosphoribosyl-N-formylglycinamide <=> 2-(Formamido)-N1-(5'-phosphoribosyl)acetamidine. ATP + 5'-Phosphoribosyl-N-formylglycinamide + L-Glutamine + H2O <=> ADP + Orthophosphate + 2-(Formamido)-N1-(5'-phosphoribosyl)acetamidine + L-Glutamate (R04463, EC 6.3.5.3). Catalysed by phosphoribosylformylglycinamidine synthase: K734_02960.
5) 2-(Formamido)-N1-(5'-phosphoribosyl)acetamidine <=> Aminoimidazole ribotide. ATP + 2-(Formamido)-N1-(5'-phosphoribosyl)acetamidine <=> ADP + Orthophosphate + Aminoimidazole ribotide (R04208, EC 6.3.3.1). Catalysed by phosphoribosylformylglycinamidine cyclo-ligase: K734_08370.
6) Aminoimidazole ribotide <=> 5-Carboxyamino-1-(5-phospho-D-ribosyl)imidazole. ATP + Aminoimidazole ribotide + HCO3- <=> ADP + Orthophosphate + 5-Carboxyamino-1-(5-phospho-D-ribosyl)imidazole (R07404, EC 6.3.4.18). Catalysed by 5-(carboxyamino)imidazole ribonucleotide synthase: K734_00180.
7) 5-Carboxyamino-1-(5-phospho-D-ribosyl)imidazole <=> 1-(5-Phospho-D-ribosyl)-5-amino-4-imidazolecarboxylate (R07405, EC 5.4.99.18). Catalysed by 5-(carboxyamino)imidazole ribonucleotide mutase: K734_00175.
8) 1-(5-Phospho-D-ribosyl)-5-amino-4-imidazolecarboxylate <=> 1-(5'-Phosphoribosyl)-5-amino-4-(N-succinocarboxamide)-imidazole. ATP + 1-(5-Phospho-D-ribosyl)-5-amino-4-imidazolecarboxylate + L-Aspartate <=> ADP + Orthophosphate + 1-(5'-Phosphoribosyl)-5-amino-4-(N-succinocarboxamide)-imidazole (R04591, EC 6.3.2.6). Catalysed by phosphoribosylaminoimidazole-succinocarboxamide synthase: K734_07325.
9) 1-(5'-Phosphoribosyl)-5-amino-4-(N-succinocarboxamide)-imidazole <=> 1-(5'-Phosphoribosyl)-5-amino-4-imidazolecarboxamide. 1-(5'-Phosphoribosyl)-5-amino-4-(N-succinocarboxamide)-imidazole <=> Fumarate + 1-(5'-Phosphoribosyl)-5-amino-4-imidazolecarboxamide (R04559, EC 4.3.2.2). Catalysed by adenylosuccinate lyase: K734_06595.
10) 1-(5'-Phosphoribosyl)-5-amino-4-imidazolecarboxamide <=> 1-(5'-Phosphoribosyl)-5-formamido-4-imidazolecarboxamide. 10-Formyltetrahydrofolate + 1-(5'-Phosphoribosyl)-5-amino-4-imidazolecarboxamide <=> Tetrahydrofolate + 1-(5'-Phosphoribosyl)-5-formamido-4-imidazolecarboxamide (R04560, EC 2.1.2.3). Catalysed by phosphoribosylaminoimidazolecarboxamide formyltransferase / IMP cyclohydrolase: K734_11530.
11) 1-(5'-Phosphoribosyl)-5-formamido-4-imidazolecarboxamide <=> IMP. IMP + H2O <=> 1-(5'-Phosphoribosyl)-5-formamido-4-imidazolecarboxamide (R01127, EC 3.5.4.10). Catalysed by phosphoribosylaminoimidazolecarboxamide formyltransferase / IMP cyclohydrolase: K734_11530.

[Reaction sequence 6]
1) L-Glutamate <=> L-Glutamyl-tRNA(Glu). tRNA(Glu) + L-Glutamate + ATP <=> L-Glutamyl-tRNA(Glu) + Diphosphate + AMP (R05578, EC 6.1.1.17). Catalysed by glutamyl-tRNA synthetase: gltX (K734_08915).

This pathway is Metabolic pathways - Idiomarina loihiensis GSL 199.
KEGG pathway ili01100
Class: Pathway map
